# Bacterial secretion system - Massilia sp. NR 4-1
KEGG pathway mnr03070
Organism: Massilia sp. NR 4-1 (Prokaryotes > Bacteria > Betaproteobacteria > Massilia)
The steps and any description are KEGG's general ones. This genome's genes are matched to them by orthology.
Class: Environmental Information Processing > Membrane transport

## Genes
- ACZ75_21710: channel protein TolC [K12340]
- ACZ75_04860: hypothetical protein [K12340]
- ACZ75_20345: secretion protein HlyD [K11003]
- ACZ75_20340: peptidase C39 [K11004]
- ACZ75_16905: hypothetical protein [K03219]
- ACZ75_16930: type III secretion protein [K03222]
- ssaR (ACZ75_16960): type III secretion system protein SsaR [K03226]
- ACZ75_16955: type III secretory protein EscS [K03227]
- ACZ75_16950: type III secretion protein [K03228]
- ACZ75_16945: type III secretion protein [K03229]
- ACZ75_17000: type III secretion protein [K03230]
- fliI (ACZ75_16980): ATP synthase [K03224; EC 7.4.2.8]
- ACZ75_16965: hypothetical protein [K03225]
- ACZ75_11565: general secretion pathway protein GspD [K02453]
- ACZ75_17505: general secretion pathway protein GspD [K02453]
- ACZ75_08610: hypothetical protein [K02453]
- ACZ75_05260: hypothetical protein [K02453]
- ACZ75_02040: hypothetical protein [K02455]
- ACZ75_11595: type II secretion system protein [K02455]
- ACZ75_17495: general secretion pathway protein GspF [K02455]
- ACZ75_08640: type II secretion system protein [K02455]
- ACZ75_02035: general secretion pathway protein GspG [K02456]
- ACZ75_11555: type II secretion system protein G [K02456]
- ACZ75_11560: general secretion pathway protein GspG [K02456]
- ACZ75_11600: general secretion pathway protein GspG [K02456]
- ACZ75_08600: type II secretion system protein G [K02456]
- ACZ75_08605: general secretion pathway protein GspG [K02456]
- ACZ75_08645: general secretion pathway protein GspG [K02456]
- ACZ75_17545: secretion system protein G [K02456]
- ACZ75_02020: general secretion pathway protein GspG [K02456]
- ACZ75_02025: type II secretion system protein G [K02456]
- ACZ75_17540: general secretion pathway protein GspH [K02457]
- ACZ75_17535: general secretion pathway protein GspI [K02458]
- ACZ75_17530: hypothetical protein [K02459]
- ACZ75_17525: hypothetical protein [K02460]
- ACZ75_17520: general secretion pathway protein GspL [K02461]
- ACZ75_17515: general secretion pathway protein GspM [K02462]
- ACZ75_02045: general secretion pathway protein GspE [K02454; EC 7.4.2.8]
- ACZ75_11590: general secretion pathway protein GspE [K02454; EC 7.4.2.8]
- ACZ75_17500: general secretion pathway protein GspE [K02454; EC 7.4.2.8]
- ACZ75_08635: general secretion pathway protein GspE [K02454; EC 7.4.2.8]
- ACZ75_24660: type II secretion system protein E [K02454; EC 7.4.2.8]
- ACZ75_16870: secretion system protein E [K02454; EC 7.4.2.8]
- ACZ75_21095: preprotein translocase subunit SecD [K03072]
- ACZ75_21100: preprotein translocase subunit SecF [K03074]
- ACZ75_17245: preprotein translocase subunit SecE [K03073]
- ACZ75_00600: preprotein translocase subunit SecG [K03075]
- secY (ACZ75_16585): preprotein translocase subunit SecY [K03076]
- ACZ75_21090: preprotein translocase subunit YajC [K03210]
- ACZ75_20695: insertase [K03217]
- secA (ACZ75_13965): preprotein translocase subunit SecA [K03070; EC 7.4.2.8]
- ACZ75_14115: cell division protein FtsY [K03110]
- ACZ75_17585: protein-export protein SecB [K03071]
- ACZ75_22895: signal recognition particle [K03106; EC 3.6.5.4]
- ACZ75_19895: hypothetical protein [K03116]
- tatB (ACZ75_19900): preprotein translocase [K03117]
- ACZ75_19905: twin-arginine protein translocation system subunit TatC [K03118]
- ACZ75_20535: type VI secretion protein [K11904]
- ACZ75_00180: cytoplasmic protein USSDB7A [K11903]
- ACZ75_13480: cytoplasmic protein USSDB7A [K11903]
- ACZ75_23570: cytoplasmic protein USSDB7A [K11903]
- ACZ75_00145: type VI secretion protein VasK [K11891]
- ACZ75_00155: type VI secretion system protein ImpK [K11892]
- ACZ75_00190: AAA family ATPase [K11907]
